Pathway: Fatty acid degradation - Streptococcus dysgalactiae subsp. equisimilis GGS_124
KEGG pathway sds00071
Organism: Streptococcus dysgalactiae subsp. equisimilis GGS_124 (Prokaryotes > Bacteria > Bacilli > Streptococcus)
Genes are placed on KEGG's reference pathway by orthology. The organism may not use every step.
Class: Metabolism > Lipid metabolism

## Reactions
(S)-3-Hydroxyhexadecanoyl-CoA <=> 3-Oxopalmitoyl-CoA. (S)-3-Hydroxyhexadecanoyl-CoA + NAD+ <=> 3-Oxopalmitoyl-CoA + NADH + H+ (R04737, EC 1.1.1.35). Catalysed by 3-hydroxyacyl-CoA dehydrogenase: SDEG_1598.
3-Oxopalmitoyl-CoA <=> Tetradecanoyl-CoA + Acetyl-CoA. Tetradecanoyl-CoA + Acetyl-CoA <=> CoA + 3-Oxopalmitoyl-CoA (R03991, EC 2.3.1.16). Catalysed by acetyl-CoA acyltransferase: SDEG_1597.
(S)-3-Hydroxytetradecanoyl-CoA <=> 3-Oxotetradecanoyl-CoA. (S)-3-Hydroxytetradecanoyl-CoA + NAD+ <=> 3-Oxotetradecanoyl-CoA + NADH (R04739, EC 1.1.1.35). Catalysed by 3-hydroxyacyl-CoA dehydrogenase: SDEG_1598.
3-Oxotetradecanoyl-CoA <=> Lauroyl-CoA + Acetyl-CoA. Lauroyl-CoA + Acetyl-CoA <=> CoA + 3-Oxotetradecanoyl-CoA (R03858, EC 2.3.1.16). Catalysed by acetyl-CoA acyltransferase: SDEG_1597.
(S)-3-Hydroxydodecanoyl-CoA <=> 3-Oxododecanoyl-CoA. (S)-3-Hydroxydodecanoyl-CoA + NAD+ <=> 3-Oxododecanoyl-CoA + NADH + H+ (R04741, EC 1.1.1.35). Catalysed by 3-hydroxyacyl-CoA dehydrogenase: SDEG_1598.
3-Oxododecanoyl-CoA <=> Decanoyl-CoA + Acetyl-CoA. Decanoyl-CoA + Acetyl-CoA <=> CoA + 3-Oxododecanoyl-CoA (R04742, EC 2.3.1.16). Catalysed by acetyl-CoA acyltransferase: SDEG_1597.
(S)-Hydroxydecanoyl-CoA <=> 3-Oxodecanoyl-CoA. (S)-Hydroxydecanoyl-CoA + NAD+ <=> 3-Oxodecanoyl-CoA + NADH + H+ (R04743, EC 1.1.1.35). Catalysed by 3-hydroxyacyl-CoA dehydrogenase: SDEG_1598.
3-Oxodecanoyl-CoA <=> Octanoyl-CoA + Acetyl-CoA. Octanoyl-CoA + Acetyl-CoA <=> CoA + 3-Oxodecanoyl-CoA (R03778, EC 2.3.1.16). Catalysed by acetyl-CoA acyltransferase: SDEG_1597.
(S)-3-Hydroxyoctanoyl-CoA <=> 3-Oxooctanoyl-CoA. (S)-3-Hydroxyoctanoyl-CoA + NAD+ <=> 3-Oxooctanoyl-CoA + NADH + H+ (R04745, EC 1.1.1.35). Catalysed by 3-hydroxyacyl-CoA dehydrogenase: SDEG_1598.
3-Oxooctanoyl-CoA <=> Hexanoyl-CoA + Acetyl-CoA. Hexanoyl-CoA + Acetyl-CoA <=> CoA + 3-Oxooctanoyl-CoA (R04747, EC 2.3.1.16). Catalysed by acetyl-CoA acyltransferase: SDEG_1597.
(S)-Hydroxyhexanoyl-CoA <=> 3-Oxohexanoyl-CoA. (S)-Hydroxyhexanoyl-CoA + NAD+ <=> 3-Oxohexanoyl-CoA + NADH + H+ (R04748, EC 1.1.1.35). Catalysed by 3-hydroxyacyl-CoA dehydrogenase: SDEG_1598.
3-Oxohexanoyl-CoA <=> Butanoyl-CoA + Acetyl-CoA. Acetyl-CoA + Butanoyl-CoA <=> CoA + 3-Oxohexanoyl-CoA (R01177, EC 2.3.1.16, 2.3.1.9). Catalysed by acetyl-CoA C-acetyltransferase: SDEG_0561, atoB (SDEG_1700); acetyl-CoA acyltransferase: SDEG_1597.
(S)-3-Hydroxybutanoyl-CoA <=> Acetoacetyl-CoA. (S)-3-Hydroxybutanoyl-CoA + NAD+ <=> Acetoacetyl-CoA + NADH + H+ (R01975, EC 1.1.1.35). Catalysed by 3-hydroxyacyl-CoA dehydrogenase: SDEG_1598.
Acetoacetyl-CoA <=> Acetyl-CoA. 2 Acetyl-CoA <=> CoA + Acetoacetyl-CoA (R00238, EC 2.3.1.16, 2.3.1.9). Catalysed by acetyl-CoA C-acetyltransferase: SDEG_0561, atoB; acetyl-CoA acyltransferase: SDEG_1597.
Primary alcohol <=> Aldehyde. Primary alcohol + NAD+ <=> Aldehyde + NADH + H+ (R00623, EC 1.1.1.1). Catalysed by acetaldehyde dehydrogenase / alcohol dehydrogenase: adh2 (SDEG_0061); alcohol dehydrogenase, propanol-preferring: adhA (SDEG_0062).
